Pelotomaculum_0 (cgj-tang/MAMBO_MCMC_run): Valine, leucine and isoleucine degradation
Organism: Pelotomaculum thermopropionicum SI
8 reactions and 5 genes.
The model file names no subsystems; reactions are grouped by the subsystem or pathway that their identifiers have in BiGG, VMH, KEGG or MetaCyc, so a group may be only a fragment of its pathway.

1. L-Isoleucine:2-oxoglutarate aminotransferase (rxn01575_c0), EC 2.6.1.42
   2-Oxoglutarate + L-Isoleucine <=> L-Glutamate + 3MOP  (cytosol_0)
   Genes: fig|370438.4.peg.586

2. L-Valine:2-oxoglutarate aminotransferase (rxn00903_c0), EC 2.6.1.42, 2.6.1.6
   2-Oxoglutarate + L-Valine <=> L-Glutamate + 3-Methyl-2-oxobutanoate  (cytosol_0)
   Genes: fig|370438.4.peg.586

3. L-Leucine:2-oxoglutarate aminotransferase (rxn00806_c0), EC 2.6.1.42, 2.6.1.6, 2.6.1.67
   2-Oxoglutarate + L-Leucine <=> L-Glutamate + 4MOP  (cytosol_0)
   Genes: fig|370438.4.peg.586

4. (S)-3-Hydroxyisobutyryl-CoA hydro-lyase (rxn02949_c0), EC 4.2.1.17
   H2O + Methacrylyl-CoA <=> (S)-3-Hydroxyisobutyryl-CoA  (cytosol_0)
   Genes: fig|370438.4.peg.897

5. (2S,3S)-3-Hydroxy-2-methylbutanoyl-CoA hydro-liase (rxn02934_c0), EC 4.2.1.17
   2-methyl-3-hydroxy-butyryl-CoA <=> H2O + Tiglyl-CoA  (cytosol_0)
   Genes: fig|370438.4.peg.897

6. Methylmalonyl CoA epimerase (rxn01996_c0), EC 5.1.99.1
   L-methylmalonyl-CoA <=> D-methylmalonyl-CoA  (cytosol_0)
   Genes: fig|370438.4.peg.1533

7. Methylmalonyl CoA CoA carbonylmutase (rxn00602_c0), EC 5.4.99.2
   L-methylmalonyl-CoA <=> Succinyl-CoA  (cytosol_0)
   Genes: fig|370438.4.peg.1531

8. acetyl CoA propanoyl CoA 2 C acetyltransferase (rxn00676_c0), EC 2.3.1.16, 2.3.1.9
   Acetyl-CoA + Propionyl-CoA <=> CoA + 2-Methylacetoacetyl-CoA  (cytosol_0)
   Genes: fig|370438.4.peg.306

Genes: fig|370438.4.peg.586, fig|370438.4.peg.897, fig|370438.4.peg.1533, fig|370438.4.peg.1531, fig|370438.4.peg.306